Cysteine and methionine metabolism in Bartonella henselae
Subsystem of 38323.36 (emmamglass/Bacterial_Pathogens_GENRE_Database), a genome-scale metabolic model of Bartonella henselae. It holds 15 reactions and 15 genes.
The model file names no subsystems; reactions are grouped by the subsystem or pathway that their identifiers have in BiGG, VMH, KEGG or MetaCyc, so a group may be only a fragment of its pathway.
Gene identifiers with a prefix, such as bhe:BH16570, appear to be sequence matches in KEGG and can belong to other species.

1. (R)-2-hydroxyacid:NAD+ oxidoreductase, EC 1.1.1.272, 1.1.1.337
   (2R)-3-Sulfolactate + NAD ⇌ 3-Sulfopyruvate + NADH + H+  (cytosol)
   Genes: bhe:BH16570

2. L-Cysteate:2-oxoglutarate aminotransferase, EC 2.6.1.1
   L-Cysteate + 2-Oxoglutarate ⇌ L-Glutamate + 3-Sulfopyruvate  (cytosol)
   Genes: bhe:BH11640

3. 3-Sulfino-L-Alanine:2-Oxoglutarate Aminotransferase, EC 2.6.1.1
   3-Sulfinoalanine + 2-Oxoglutarate ⇌ 3-Sulfinopyruvate + L-Glutamate  (cytosol)
   Genes: bhe:BH11640

4. CGT, EC 2.6.1.1, 2.6.1.3
   Mercaptopyruvate + L-Glutamate ⇌ 2-Oxoglutarate + L-Cysteine  (cytosol)
   Genes: bhe:BH11640

5. L-Serine hydro-lyase (deaminating), EC 4.3.1.17
   L-Serine ⇌ Dehydroalanine + H2O  (cytosol)
   Genes: bhe:BH06140

6. 5'-methylthioadenosine nucleosidase, EC 3.2.2.16, 3.2.2.9
   5-Methylthioadenosine + H2O ⇌ 5-Methylthio-D-ribose + Adenine  (cytosol)
   Genes: bfm:BP422_16595

7. S-Adenosyl-L-homocysteine homocysteinylribohydrolase, EC 3.2.2.9
   H2O + S-Adenosyl-homocysteine ⇌ S-Ribosylhomocysteine + Adenine  (cytosol)
   Genes: bfm:BP422_16595

8. Serine Acetyltransferase, EC 2.3.1.30
   Acetyl-CoA + L-Serine ⇌ CoA + O-Acetyl-L-serine  (cytosol)
   Genes: cfn:CFAL_02370

9. Cysteine Synthase, EC 2.5.1.47, 2.5.1.65
   H2S + O-Acetyl-L-serine → Acetate + L-Cysteine  (cytosol)
   Genes: thap:FNC98_15825 or pfla:Pflav_073950

10. Glutathione:homocystine oxidoreductase, EC 1.8.4.1
   Homocystine + 2 GSH ⇌ Oxidized glutathione + 2 Homocysteine  (cytosol)

11. 5-Methyltetrahydrofolate:L-homocysteine S-methyltransferase, EC 2.1.1.13
   Homocysteine + 5-Methyltetrahydrofolate ⇌ L-Methionine + Tetrahydrofolate  (cytosol)
   Genes: daa:AKL17_2636

12. L-Methionine methanethiol-lyase (deaminating), EC 4.4.1.11
   H2O + L-Methionine → 2-Oxobutyrate + MTTL + NH3  (cytosol)
   Genes: cbi:CLJ_B0032

13. Methionine Adenosyltransferase, EC 2.5.1.6
   H2O + ATP + L-Methionine → Phosphate + PPi + S-Adenosyl-L-methionine + H+  (cytosol)
   Genes: bhe:BH02200

14. DNA (cytosine-5-)-methyltransferase, EC 2.1.1.37
   DNA cytosine + S-Adenosyl-L-methionine ⇌ DNA 5-methylcytosine + S-Adenosyl-homocysteine + H+  (cytosol)
   Genes: gle:CJD39_08640 or ank:AnaeK_3948 or cfc:CFLV_04935

15. ADENOSYLHOMOCYSTEINASE-RXN, EC 3.3.1.1
   H2O + S-Adenosyl-homocysteine ⇌ Adenosine + Homocysteine  (cytosol)
   Genes: bhe:BH00310 or bqu:BQ00290

Genes: bhe:BH16570, gle:CJD39_08640, ank:AnaeK_3948, cfc:CFLV_04935, daa:AKL17_2636, bhe:BH00310, bqu:BQ00290, bhe:BH06140, bhe:BH11640, bfm:BP422_16595, cbi:CLJ_B0032, thap:FNC98_15825, pfla:Pflav_073950, bhe:BH02200, cfn:CFAL_02370